Path2Models BMID000000141593: Benzoate degradation
Organism: Borrelia duttonii (strain Ly)
2 reactions and 1 gene.
The model assigns no subsystems; reactions are grouped by the KEGG pathway of their KEGG reaction, so a group may be only a fragment of its pathway. Arrows are two-way because the pipeline did not curate directions.

1. Acetyl-CoA:acetyl-CoA C-acetyltransferase, EC 2.3.1.16, 2.3.1.9
   CoA + acetoacetyl-CoA(4-) <-> 2 acetyl-CoA(4-)  (intracellular)
   Genes: BDU_112

2. acetaldehyde:NAD+ oxidoreductase (CoA-acetylating), EC 1.2.1.10
   H(+) + NADH(2-) + acetyl-CoA(4-) <-> CoA + acetaldehyde + NAD(+)  (intracellular)